One subsystem of Lactobacillus plantarum strain TISTR875 (Tjmoutinho/Lactobacillus), a genome-scale metabolic model of Lactiplantibacillus plantarum: 10 reactions and 10 genes.
The model file names no subsystems; reactions are grouped by the subsystem or pathway that their identifiers have in BiGG, VMH, KEGG or MetaCyc, so a group may be only a fragment of its pathway.

1. sn-Glycero-3-phosphocholine glycerophosphohydrolase, EC 3.1.4.2, 3.1.4.46
   H2O + Glycerophosphocholine → H+ + Glycerol-3-phosphate + Choline  (cytosol)
   Genes: 1590_._348_._peg_._2774 or 1590_._348_._peg_._2900 or 1590_._348_._peg_._630

2. sn-Glycerol-3-phosphate:oxygen 2-oxidoreductase, EC 1.1.3.21
   O2 + Glycerol-3-phosphate → H2O2 + Glycerone-phosphate  (cytosol)
   Genes: 1590_._348_._peg_._2309

3. sn-Glycerol-3-phosphate:NADP+ 2-oxidoreductase, EC 1.1.1.94
   NADP + Glycerol-3-phosphate ⇌ NADPH + H+ + Glycerone-phosphate  (cytosol)
   Genes: 1590_._348_._peg_._120 or 1590_._348_._peg_._120

4. sn-Glycerol-3-phosphate:NAD+ 2-oxidoreductase, EC 1.1.1.8, 1.1.1.94
   NAD + Glycerol-3-phosphate ⇌ NADH + H+ + Glycerone-phosphate  (cytosol)
   Genes: 1590_._348_._peg_._120 or 1590_._348_._peg_._120

5. Acyl-CoA:glycerone-phosphate O-acyltransferase, EC 2.3.1.42
   Glycerone-phosphate + Acyl-CoA ⇌ CoA + Acylglycerone phosphate  (cytosol)
   Genes: 1590_._348_._peg_._2737

6. sn-Glycero-3-phosphoethanolamine glycerophosphohydrolase, EC 3.1.4.2, 3.1.4.46
   H2O + Glycerophosphoethanolamine ⇌ H+ + Glycerol-3-phosphate + Aminoethanol  (cytosol)
   Genes: 1590_._348_._peg_._2774 or 1590_._348_._peg_._2900 or 1590_._348_._peg_._630

7. CTP:sn-glycerol-3-phosphate cytidylyltransferase, EC 2.7.7.39
   CTP + Glycerol-3-phosphate ⇌ PPi + CDPglycerol  (cytosol)
   Genes: 1590_._348_._peg_._3003

8. ethanolamine ammonia-lyase (acetaldehyde-forming), EC 4.3.1.7
   Aminoethanol ⇌ NH3 + Acetaldehyde  (cytosol)
   Genes: 1590_._348_._peg_._1564

9. ATP:choline phosphotransferase, EC 2.7.1.32
   ATP + Choline ⇌ ADP + H+ + Phosphocholine  (cytosol)
   Genes: 1590_._348_._peg_._837

10. CTP:ethanolamine-phosphate cytidylyltransferase, EC 2.7.7.14
   CTP + Phosphoethanolamine ⇌ PPi + CDPethanolamine  (cytosol)
   Genes: 1590_._348_._peg_._589

Subsystem: Glycerophospholipid metabolism